One subsystem of 774.13 (emmamglass/PATHGENN), a genome-scale metabolic model of Bartonella bacilliformis: 28 reactions and 28 genes.
The model file names no subsystems; reactions are grouped by the subsystem or pathway that their identifiers have in BiGG, VMH, KEGG or MetaCyc, so a group may be only a fragment of its pathway.
Gene identifiers with a prefix, such as bbk:BARBAKC583_0469, appear to be sequence matches in KEGG and can belong to other species.

reaction | equation | compartment | EC | gene rule | PMID
OPRT | Orotidylic acid + PPi + H+ <=> PRPP + Orotate | cytosol | 2.4.2.10 | bbk:BARBAKC583_0469 | -
(S)-dihydroorotate:quinone oxidoreductase | Chinone + S-Dihydroorotate <=> Quinol + Orotate | cytosol | 1.3.5.2 | bbk:BARBAKC583_0293 | -
(S)-Dihydroorotate:Nad+ Oxidoreductase | NAD + S-Dihydroorotate <=> NADH + H+ + Orotate | cytosol | 1.3.1.14, 1.3.3.2 | barc:AOA65_0471 | -
ODCase | H+ + Orotidylic acid => CO2 + UMP | cytosol | 4.1.1.23 | bbk:BARBAKC583_1044 | -
Ump Kinase | ATP + H+ + UMP <=> ADP + UDP | cytosol | 2.7.4.14, 2.7.4.22, 2.7.4.4 | bbk:BARBAKC583_0585 or bbk:BARBAKC583_1304 | -
CARBPSYN-RXN | H2O + 2 ATP + L-Glutamine + H2CO3 => 2 ADP + Phosphate + L-Glutamate + 2 H+ + Carbamoylphosphate | cytosol | 6.3.5.5 | bbk:BARBAKC583_0975 or haxi:HAALTHF_04080n or bbk:BARBAKC583_0972 | -
ASPCARBTRANS-RXN | Carbamoylphosphate + L-Aspartate => N-Carbamoyl-L-aspartate + Phosphate + H+ | cytosol | 2.1.3.2 | bbk:BARBAKC583_0839 | -
Dihydroorotase | H+ + N-Carbamoyl-L-aspartate <=> S-Dihydroorotate + H2O | cytosol | 3.5.2.3 | bbk:BARBAKC583_0840 or bbk:BARBAKC583_0480 | -
ATP:UDP phosphotransferase | ATP + UDP <=> ADP + UTP | cytosol | 2.7.4.6 | bbk:BARBAKC583_0514 | -
CTP synthase | H2O + ATP + L-Glutamine + UTP => ADP + Phosphate + L-Glutamate + CTP + 2 H+ | cytosol | 6.3.4.2 | hhm:BN341_18130 or bbk:BARBAKC583_0530 | -
ATP:CDP phosphotransferase | ATP + CDP <=> ADP + CTP | cytosol | 2.7.4.6 | bbk:BARBAKC583_0514 | -
CTP aminohydrolase | H2O + CTP + H+ <=> NH3 + UTP | cytosol | 3.5.4.13 | bbk:BARBAKC583_1200 | -
Utp:Ammonia Ligase (Adp-Forming) | ATP + NH3 + UTP => ADP + Phosphate + CTP + 2 H+ | cytosol | 6.3.4.2 | hhm:BN341_18130 or bbk:BARBAKC583_0530 | -
Atp:2'-Deoxy-5-Hydroxymethylcytidine-5'-Diphosphate Phosphotransferase | 2'-Deoxy-5-hydroxymethylcytidine-5'-diphosphate + ATP <=> 2'-Deoxy-5-hydroxymethylcytidine-5'-triphosphate + ADP | cytosol | 2.7.4.6 | bbk:BARBAKC583_0514 | -
Cytidylate Kinase | ATP + CMP + H+ <=> ADP + CDP | cytosol | 2.7.4.14, 2.7.4.25 | bbk:BARBAKC583_1304 | -
2'-Deoxycytidine diphosphate:oxidized-thioredoxin 2'-oxidoreductase | CDP + trdrd <=> dCDP + H2O + trdox | cytosol | 1.17.4.1 | bbk:BARBAKC583_0358 or rde:RD1_4061 or bbk:BARBAKC583_0356 or jpo:G7058_09485 | -
Dcdp Phosphotransferase | ATP + dCDP <=> dCTP + ADP | cytosol | 2.7.4.6 | bbk:BARBAKC583_0514 | -
Dctp Deaminase | H2O + H+ + dCTP <=> NH3 + dUTP | cytosol | 3.5.4.13 | bbk:BARBAKC583_1200 | -
Dutp Pyrophosphatase | dUTP + H2O => PPi + 2 H+ + dUMP | cytosol | 3.6.1.19, 3.6.1.23 | bbk:BARBAKC583_1336 or bbk:BARBAKC583_0178 | -
ATP:dUMP phosphotransferase | dUMP + ATP + H+ <=> ADP + dUDP | cytosol | 2.7.4.4, 2.7.4.9 | bbk:BARBAKC583_0822 | -
2'-Deoxyuridine 5'-diphosphate:oxidized-thioredoxin | UDP + trdrd <=> dUDP + H2O + trdox | cytosol | 1.17.4.1 | bbk:BARBAKC583_0358 or rde:RD1_4061 or bbk:BARBAKC583_0356 or jpo:G7058_09485 | -
Dudp Phosphotransferase | ATP + dUDP <=> ADP + dUTP | cytosol | 2.7.4.6 | bbk:BARBAKC583_0514 | -
Thioredoxin Reductase (Nadph) | NADPH + H+ + trdox <=> NADP + trdrd | cytosol | 1.6.4.5, 1.8.1.9 | mphl:MPHLCCUG_02876 or ipo:Ilyop_2474 or bbk:BARBAKC583_0981 | -
5,10-Methylenetetrahydrofolate:dUMP C-methyltransferase | 5-10-Methylenetetrahydrofolate + dUMP => dTMP + Dihydrofolate | cytosol | 2.1.1.45 | bbk:BARBAKC583_0926 | -
Thymidylate Kinase | dTMP + ATP + H+ <=> dTDP + ADP | cytosol | 2.7.4.12, 2.7.4.13, 2.7.4.9 | bbk:BARBAKC583_0822 | -
Dtdp Phosphotransferase | ATP + dTDP <=> TTP + ADP | cytosol | 2.7.4.6 | bbk:BARBAKC583_0514 | -
Cytidylate Kinase | dCMP + ATP + H+ <=> ADP + dCDP | cytosol | 2.7.4.14, 2.7.4.25 | bbk:BARBAKC583_1304 | -
P1,P4-Bis(5'-Uridyl)-Tetraphosphate Uridylohydrolase | UppppU + H2O => UTP + H+ + UMP | cytosol | 3.6.1.17 | bdc:DOE51_10590 | -

Genes: bbk:BARBAKC583_0839, bbk:BARBAKC583_0358, rde:RD1_4061, bbk:BARBAKC583_0356, jpo:G7058_09485, bbk:BARBAKC583_0469, bbk:BARBAKC583_0822, bbk:BARBAKC583_1336, bbk:BARBAKC583_0178, bbk:BARBAKC583_0840, bbk:BARBAKC583_0480, bbk:BARBAKC583_0926, bbk:BARBAKC583_1044, bbk:BARBAKC583_0975, haxi:HAALTHF_04080n, bbk:BARBAKC583_0972, hhm:BN341_18130, bbk:BARBAKC583_0530, mphl:MPHLCCUG_02876, ipo:Ilyop_2474, bbk:BARBAKC583_0981, bbk:BARBAKC583_0293, bbk:BARBAKC583_0585, bbk:BARBAKC583_1304, bbk:BARBAKC583_0514, barc:AOA65_0471, bdc:DOE51_10590, bbk:BARBAKC583_1200

Subsystem: Pyrimidine metabolism